Lactobacillus sp. HMSC077C11 (Tjmoutinho/Lactobacillus): Cysteine and methionine metabolism
Organism: Lactobacillus sp. HMSC077C11
11 reactions and 13 genes.
The model file names no subsystems; reactions are grouped by the subsystem or pathway that their identifiers have in BiGG, VMH, KEGG or MetaCyc, so a group may be only a fragment of its pathway.

reaction | equation | compartment | EC | gene rule | PMID
rxn01021_c: Methylthioadenosine methylthioribohydrolase | H2O + 5-Methylthioadenosine ⇌ Adenine + 5-Methylthio-D-ribose | cytosol | 3.2.2.16, 3.2.2.9 | 1715170_._3_._peg_._1591 and 1715170_._3_._peg_._1591 | -
rxn00143_c: S-Adenosyl-L-homocysteine homocysteinylribohydrolase | H2O + S-Adenosyl-homocysteine ⇌ Adenine + S-Ribosylhomocysteine | cytosol | 3.2.2.9 | 1715170_._3_._peg_._1591 and 1715170_._3_._peg_._1591 | -
rxn02228_c: 3-Mercaptolactate:NAD+ oxidoreductase | NAD + 3-Mercaptolactate ⇌ NADH + H+ + Mercaptopyruvate | cytosol | 1.1.1.27 | 1715170_._3_._peg_._1564 or 1715170_._3_._peg_._234 or 1715170_._3_._peg_._370 or 1715170_._3_._peg_._440 | -
rxn05108_c: 2-keto-4-methylthiobutyrate transamination | L-Glutamate + 4-methylthio 2-oxobutyrate ⇌ 2-Oxoglutarate + L-Methionine | cytosol | 2.6.1.5, 2.6.1.57 | 1715170_._3_._peg_._903 | -
rxn03052_c: 5-Methyltetrahydropteroyltri-L-glutamate:L-homocysteine S-methyltransferase | Homocysteine + 5-Methyltetrahydropteroyltri-L-glutamate ⇌ L-Methionine + Tetrahydropteroyltri-L-glutamate | cytosol | 2.1.1.14 | 1715170_._3_._peg_._451 | -
rxn00126_c: ATP:L-methionine S-adenosyltransferase | H2O + ATP + L-Methionine → Phosphate + PPi + S-Adenosyl-L-methionine + H+ | cytosol | 2.5.1.6 | 1715170_._3_._peg_._2284 | -
rxn00141_c: S-Adenosyl-L-homocysteine hydrolase | H2O + S-Adenosyl-homocysteine ⇌ Homocysteine + Adenosine | cytosol | 3.3.1.1 | 1715170_._3_._peg_._1057 | -
rxn00693_c: 5-Methyltetrahydrofolate:L-homocysteine S-methyltransferase | Homocysteine + 5-Methyltetrahydrofolate → L-Methionine + Tetrahydrofolate | cytosol | 2.1.1.13 | - | -
rxn01304_c: Succinyl-CoA:L-homoserine O-succinyltransferase | Succinyl-CoA + L-Homoserine → CoA + O-Succinyl-L-homoserine | cytosol | 2.3.1.46 | 1715170_._3_._peg_._480 | -
rxn00649_c: O3-acetyl-L-serine:hydrogen-sulfide 2-amino-2-carboxyethyltransferase | H2S + O-Acetyl-L-serine → Acetate + L-Cysteine | cytosol | 2.5.1.47, 2.5.1.65 | 1715170_._3_._peg_._479 | -
rxn00566_c: L-Cysteine hydrogen-sulfide-lyase (deaminating; pyruvate-forming) | H2O + L-Cysteine → NH3 + Pyruvate + H+ + H2S | cytosol | 4.1.99.1, 4.4.1.1, 4.4.1.28 | 1715170_._3_._peg_._476 or 1715170_._3_._peg_._2269 | -

Genes: 1715170_._3_._peg_._1591, 1715170_._3_._peg_._479, 1715170_._3_._peg_._451, 1715170_._3_._peg_._476, 1715170_._3_._peg_._2269, 1715170_._3_._peg_._2284, 1715170_._3_._peg_._1564, 1715170_._3_._peg_._234, 1715170_._3_._peg_._370, 1715170_._3_._peg_._440, 1715170_._3_._peg_._903, 1715170_._3_._peg_._1057, 1715170_._3_._peg_._480